A KEGG organism pathway
Organism: Singulisphaera acidiphila (Prokaryotes > Bacteria > Planctomycetota > Singulisphaera) (part 8 of 8)
Derived from the reference map by orthology, which does not show that the pathway is active here.

[Further reactions]
4-Hydroxy-2-oxoglutarate <=> Glyoxylate. 4-Hydroxy-2-oxoglutarate <=> Pyruvate + Glyoxylate (R00470, EC 4.1.3.42). Catalysed by 2-dehydro-3-deoxyphosphogluconate aldolase / (4S)-4-hydroxy-2-oxoglutarate aldolase: Sinac_1080.
Nitrile <=> Ammonia. Nitrile + 2 H2O <=> Carboxylate + Ammonia (R00540, EC 3.5.5.1). Catalysed by nitrilase: Sinac_1261.
L-Asparagine <=> L-Aspartate. ATP + L-Aspartate + L-Glutamine + H2O <=> AMP + Diphosphate + L-Asparagine + L-Glutamate (R00578, EC 6.3.5.4). Catalysed by asparagine synthase (glutamine-hydrolysing): Sinac_0268, Sinac_2476, Sinac_2659, Sinac_3906, Sinac_5187, Sinac_5465.
ITP <=> IMP. ITP + H2O <=> IMP + Diphosphate (R00720, EC 3.6.1.66). Catalysed by XTP/dITP diphosphohydrolase: Sinac_2650.
ITP <=> IDP. ATP + IDP <=> ADP + ITP (R00722, EC 2.7.4.6). Catalysed by nucleoside-diphosphate kinase: Sinac_2589.
Ethanol <=> Acetaldehyde. Ethanol + NADP+ <=> Acetaldehyde + NADPH + H+ (R00746, EC 1.1.1.2). Catalysed by alcohol/geraniol dehydrogenase (NADP+): Sinac_0585; alcohol dehydrogenase (NADP+): Sinac_5802, Sinac_5804.
Ethanol <=> Acetaldehyde. Ethanol + NAD+ <=> Acetaldehyde + NADH + H+ (R00754, EC 1.1.1.1). Catalysed by alcohol dehydrogenase, propanol-preferring: Sinac_4757.
Dolichyl phosphate D-mannose <=> GDP-mannose + Dolichyl phosphate. GDP-mannose + Dolichyl phosphate <=> GDP + Dolichyl phosphate D-mannose (R01009, EC 2.4.1.83). Catalysed by dolichol-phosphate mannosyltransferase: Sinac_0024, Sinac_1469, Sinac_5160.
D-Ribose <=> D-Ribose 5-phosphate. ATP + D-Ribose <=> ADP + D-Ribose 5-phosphate (R01051, EC 2.7.1.15). Catalysed by ribokinase: Sinac_2585.
ADP-ribose <=> D-Ribose 5-phosphate. ADP-ribose + H2O <=> AMP + D-Ribose 5-phosphate (R01054, EC 3.6.1.13, 3.6.1.-). Catalysed by ADP-ribose diphosphatase: Sinac_0814, Sinac_5018.
Acyl-[acyl-carrier protein] <=> trans-2,3-Dehydroacyl-[acyl-carrier protein]. Acyl-[acyl-carrier protein] + NADP+ <=> trans-2,3-Dehydroacyl-[acyl-carrier protein] + NADPH + H+ (R01404, EC 1.3.1.10). Catalysed by enoyl-[acyl-carrier protein] reductase I: Sinac_2577.
D-Xylose <=> D-Xylonolactone. D-Xylose + NAD+ <=> D-Xylonolactone + NADH + H+ (R01429, EC 1.1.1.121, 1.1.1.175). Catalysed by D-xylose 1-dehydrogenase (NADP+, D-xylono-1,5-lactone-forming): Sinac_3314.
D-Xylonate <=> 2-Dehydro-3-deoxy-D-xylonate. D-Xylonate <=> 2-Dehydro-3-deoxy-D-xylonate + H2O (R02429, EC 4.2.1.82). Catalysed by xylonate dehydratase: Sinac_6306.
2-Dehydro-3-deoxy-D-xylonate <=> 2,5-Dioxopentanoate. 2-Dehydro-3-deoxy-D-xylonate <=> 2,5-Dioxopentanoate + H2O (R09186, EC 4.2.1.141). Catalysed by 2-dehydro-3-deoxy-D-arabinonate dehydratase: Sinac_2247.
D-Xylose <=> D-Xylonolactone. D-Xylose + NADP+ <=> D-Xylonolactone + NADPH + H+ (R01430, EC 1.1.1.179). Catalysed by D-xylose 1-dehydrogenase (NADP+, D-xylono-1,5-lactone-forming): Sinac_3314.
D-Xylose <=> D-Xylulose (R01432, EC 5.3.1.5). Catalysed by xylose isomerase: Sinac_1525, Sinac_5668.
Cob(I)alamin <=> Cobamide coenzyme. ATP + Cob(I)alamin <=> Triphosphate + Cobamide coenzyme (R01492, EC 2.5.1.17). Catalysed by cob(I)alamin adenosyltransferase: Sinac_5623; cob(I)alamin adenosyltransferase: Sinac_1592.
Deoxycytidine <=> dCMP. dCMP + H2O <=> Deoxycytidine + Orthophosphate (R01664, EC 3.1.3.5, 3.1.3.-). Catalysed by 5'-nucleotidase: Sinac_2373, Sinac_3472; 5'/3'-nucleotidase: Sinac_0010, Sinac_6351; pyrimidine 5'-nucleotidase: Sinac_5614.
Pyridoxal <=> Pyridoxine. Pyridoxine + NADP+ <=> Pyridoxal + NADPH + H+ (R01708, EC 1.1.1.65). Catalysed by pyridoxine 4-dehydrogenase: Sinac_5658.
Pyridoxal <=> Pyridoxamine. Pyridoxamine + H2O + Oxygen <=> Pyridoxal + Ammonia + Hydrogen peroxide (R01710, EC 1.4.3.5). Catalysed by pyridoxamine 5'-phosphate oxidase: Sinac_2835.
Pyridoxal <=> Pyridoxine. Pyridoxine + Oxygen <=> Pyridoxal + Hydrogen peroxide (R01711, EC 1.4.3.5). Catalysed by pyridoxamine 5'-phosphate oxidase: Sinac_2835.
(R)-S-Lactoylglutathione <=> (R)-Lactate. (R)-S-Lactoylglutathione + H2O <=> Glutathione + (R)-Lactate (R01736, EC 3.1.2.6). Catalysed by hydroxyacylglutathione hydrolase: Sinac_6178, Sinac_6729.
O-Acetyl-L-homoserine <=> L-Homocysteine. O-Acetyl-L-homoserine + Thiosulfate + Thioredoxin + H+ <=> L-Homocysteine + Sulfite + Thioredoxin disulfide + Acetate (R02026). Catalysed by cystathionine gamma-synthase: Sinac_0075.
Imidazole-4-acetaldehyde <=> Imidazole-4-acetate. Imidazole-4-acetaldehyde + NAD+ + H2O <=> Imidazole-4-acetate + NADH + H+ (R04065, EC 1.2.1.3). Catalysed by aldehyde dehydrogenase (NAD+): Sinac_1421, Sinac_5995, Sinac_6246.
N-Methylhistamine <=> Methylimidazole acetaldehyde. N-Methylhistamine + H2O + Oxygen <=> Methylimidazole acetaldehyde + Ammonia + Hydrogen peroxide (R04674, EC 1.4.3.4). Catalysed by monoamine oxidase: Sinac_0279.
Nicotinamide-beta-riboside <=> Nicotinamide. Nicotinamide-beta-riboside + Orthophosphate <=> Nicotinamide + alpha-D-Ribose 1-phosphate (R02294, EC 2.4.2.1). Catalysed by purine-nucleoside phosphorylase: Sinac_1303, Sinac_1426.
Nicotinamide-beta-riboside <=> Nicotinamide D-ribonucleotide. Nicotinamide D-ribonucleotide + H2O <=> Nicotinamide-beta-riboside + Orthophosphate (R02323, EC 3.1.3.5). Catalysed by 5'-nucleotidase: Sinac_2373, Sinac_3472; 5'/3'-nucleotidase: Sinac_0010, Sinac_6351.
Nicotinamide D-ribonucleotide <=> NAD+. ATP + Nicotinamide D-ribonucleotide <=> Diphosphate + NAD+ (R00137, EC 2.7.7.18). Catalysed by nicotinate-nucleotide adenylyltransferase: Sinac_7289.
L-Rhamnose <=> L-Rhamnulose (R02437, EC 5.3.1.14). Catalysed by L-rhamnose isomerase: Sinac_6992.
L-Rhamnulose <=> L-Rhamnulose 1-phosphate. ATP + L-Rhamnulose <=> ADP + L-Rhamnulose 1-phosphate (R03014, EC 2.7.1.5). Catalysed by rhamnulokinase: Sinac_0260.
L-Rhamnofuranose <=> L-Rhamnono-1,4-lactone. L-Rhamnofuranose + NAD+ <=> L-Rhamnono-1,4-lactone + NADH + H+ (R03942, EC 1.1.1.173). Catalysed by L-rhamnose 1-dehydrogenase: Sinac_3785.
2-Dehydro-3-deoxy-L-rhamnonate <=> 2,4-Diketo-3-deoxy-L-fuconate. 2-Dehydro-3-deoxy-L-rhamnonate + NAD+ <=> 2,4-Diketo-3-deoxy-L-fuconate + NADH + H+ (R11339, EC 1.1.1.401). Catalysed by 2-dehydro-3-deoxy-L-rhamnonate dehydrogenase (NAD+): Sinac_5872.
Deoxycytidine <=> Deoxyuridine. Deoxycytidine + H2O <=> Deoxyuridine + Ammonia (R02485, EC 3.5.4.5). Catalysed by cytidine deaminase: Sinac_3153.
Deoxyuridine <=> dUMP. dUMP + H2O <=> Deoxyuridine + Orthophosphate (R02102, EC 3.1.3.5, 3.1.3.-). Catalysed by 5'-nucleotidase: Sinac_2373, Sinac_3472; 5'/3'-nucleotidase: Sinac_0010, Sinac_6351; pyrimidine 5'-nucleotidase: Sinac_5614.
Deoxyuridine <=> Uracil. Deoxyuridine + Orthophosphate <=> Uracil + 2-Deoxy-D-ribose 1-phosphate (R02484, EC 2.4.2.2, 2.4.2.1). Catalysed by pyrimidine-nucleoside phosphorylase: Sinac_1427; purine-nucleoside phosphorylase: Sinac_1303, Sinac_1426.
beta-D-Fructose 6-phosphate <=> alpha-D-Glucose 6-phosphate. alpha-D-Glucose 6-phosphate <=> beta-D-Fructose 6-phosphate (R02740, EC 5.3.1.9). Catalysed by glucose-6-phosphate isomerase: Sinac_0945.
2-Deoxy-D-ribose 5-phosphate <=> D-Glyceraldehyde 3-phosphate. 2-Deoxy-D-ribose 5-phosphate <=> D-Glyceraldehyde 3-phosphate + Acetaldehyde (R01066, EC 4.1.2.4). Catalysed by deoxyribose-phosphate aldolase: Sinac_1723.
2-Deoxy-D-ribose 5-phosphate <=> Deoxyribose. 2-Deoxy-D-ribose 5-phosphate + ADP <=> Deoxyribose + ATP (R02750, EC 2.7.1.15). Catalysed by ribokinase: Sinac_2585.
3-Oxoacyl-[acyl-carrier protein] <=> (3R)-3-Hydroxyacyl-[acyl-carrier protein]. (3R)-3-Hydroxyacyl-[acyl-carrier protein] + NADP+ <=> 3-Oxoacyl-[acyl-carrier protein] + NADPH + H+ (R02767, EC 1.1.1.100). Catalysed by 3-oxoacyl-[acyl-carrier protein] reductase: Sinac_0588, Sinac_1242, Sinac_1365, Sinac_1705, Sinac_2733, Sinac_2734, Sinac_6008.
(3R)-3-Hydroxyacyl-[acyl-carrier protein] <=> trans-2,3-Dehydroacyl-[acyl-carrier protein]. (3R)-3-Hydroxyacyl-[acyl-carrier protein] <=> trans-2,3-Dehydroacyl-[acyl-carrier protein] + H2O (R10208, EC 4.2.1.59). Catalysed by 3-hydroxyacyl-[acyl-carrier-protein] dehydratase: Sinac_2271, Sinac_6209, Sinac_6211; UDP-3-O-[3-hydroxymyristoyl] N-acetylglucosamine deacetylase / 3-hydroxyacyl-[acyl-carrier-protein] dehydratase: Sinac_5597.
XTP <=> Xanthosine 5'-phosphate. XTP + H2O <=> Xanthosine 5'-phosphate + Diphosphate (R02720, EC 3.6.1.66). Catalysed by XTP/dITP diphosphohydrolase: Sinac_2650.
5-Hydroxyindoleacetaldehyde <=> Serotonin. Serotonin + H2O + Oxygen <=> 5-Hydroxyindoleacetaldehyde + Ammonia + Hydrogen peroxide (R02908, EC 1.4.3.4). Catalysed by monoamine oxidase: Sinac_0279.
Pantetheine <=> Pantetheine 4'-phosphate. ATP + Pantetheine <=> ADP + Pantetheine 4'-phosphate (R02971, EC 2.7.1.33). Catalysed by type III pantothenate kinase: Sinac_6521.
Leukotriene B4 <=> Leukotriene A4. Leukotriene A4 + H2O <=> Leukotriene B4 (R03057, EC 3.3.2.6). Catalysed by leukotriene-A4 hydrolase: Sinac_5685.
3-Mercaptolactate <=> Mercaptopyruvate. 3-Mercaptolactate + NAD+ <=> Mercaptopyruvate + NADH + H+ (R03104, EC 1.1.1.27). Catalysed by L-lactate dehydrogenase: Sinac_1764.
UDP-N-acetylmuramoyl-L-alanine <=> UDP-N-acetylmuramate. ATP + UDP-N-acetylmuramate + L-Alanine <=> ADP + Orthophosphate + UDP-N-acetylmuramoyl-L-alanine (R03193, EC 6.3.2.8). Catalysed by UDP-N-acetylmuramate--alanine ligase: Sinac_6150.
O-Acetyl-L-homoserine <=> L-Cystathionine. O-Acetyl-L-homoserine + L-Cysteine <=> L-Cystathionine + Acetate (R03217, EC 2.5.1.48). Catalysed by cystathionine gamma-synthase: Sinac_0075.
4-Trimethylammoniobutanal <=> 4-Trimethylammoniobutanoate. 4-Trimethylammoniobutanal + NAD+ + H2O <=> 4-Trimethylammoniobutanoate + NADH + H+ (R03283, EC 1.2.1.3). Catalysed by aldehyde dehydrogenase (NAD+): Sinac_1421, Sinac_5995, Sinac_6246.
3-Carboxy-cis,cis-muconate <=> 3,4-Dihydroxybenzoate. 3,4-Dihydroxybenzoate + Oxygen <=> 3-Carboxy-cis,cis-muconate (R01631, EC 1.13.11.3). Catalysed by protocatechuate 3,4-dioxygenase, beta subunit: Sinac_2098, Sinac_3998, Sinac_5427.
2',3'-Cyclic AMP <=> 3'-AMP. 2',3'-Cyclic AMP + H2O <=> 3'-AMP (R03537, EC 3.1.4.16). Catalysed by 2',3'-cyclic-nucleotide 2'-phosphodiesterase: Sinac_2252.
3'-AMP <=> Adenosine. 3'-AMP + H2O <=> Adenosine + Orthophosphate (R01562, EC 3.1.3.6). Catalysed by 5'/3'-nucleotidase: Sinac_0010, Sinac_6351.
2',3'-Cyclic UMP <=> 3'-UMP. 2',3'-Cyclic UMP + H2O <=> 3'-UMP (R03538, EC 3.1.4.16). Catalysed by 2',3'-cyclic-nucleotide 2'-phosphodiesterase: Sinac_2252.
3'-UMP <=> Uridine. 3'-UMP + H2O <=> Uridine + Orthophosphate (R01877, EC 3.1.3.6). Catalysed by 5'/3'-nucleotidase: Sinac_0010, Sinac_6351.
Carbamate <=> Carbamoyl phosphate. ATP + Carbamate <=> ADP + Carbamoyl phosphate (R01395, EC 6.3.5.5). Catalysed by carbamoyl-phosphate synthase large subunit: Sinac_0210, Sinac_7091; carbamoyl-phosphate synthase small subunit: Sinac_6803.
D-Allose 6-phosphate <=> D-Allulose 6-phosphate (R09030, EC 5.3.1.6). Catalysed by ribose 5-phosphate isomerase B: Sinac_2019.
L-Selenocysteine <=> L-Alanine + Hydrogen selenide. L-Selenocysteine + Reduced acceptor <=> Hydrogen selenide + L-Alanine + Acceptor (R03599, EC 4.4.1.16). Catalysed by cysteine desulfurase / selenocysteine lyase: Sinac_1260.
5,6-Dihydroxyindole <=> Indole-5,6-quinone. 2 5,6-Dihydroxyindole + Oxygen <=> 2 Indole-5,6-quinone + 2 H2O (R04884, EC 1.14.18.1). Catalysed by tyrosinase: Sinac_0162.
Aminoacetone <=> Methylglyoxal. Aminoacetone + H2O + Oxygen <=> Methylglyoxal + Ammonia + Hydrogen peroxide (R02529, EC 1.4.3.4). Catalysed by monoamine oxidase: Sinac_0279.
Phylloquinone <=> Phylloquinol. Phylloquinone + NADH + H+ <=> Phylloquinol + NAD+ (R03816, EC 1.6.5.2). Catalysed by NAD(P)H dehydrogenase (quinone): Sinac_3880.
Glutaminyl-tRNA <=> L-Glutamyl-tRNA(Gln). Glutaminyl-tRNA + L-Glutamate + Orthophosphate + ADP <=> L-Glutamyl-tRNA(Gln) + L-Glutamine + ATP + H2O (R03905, EC 6.3.5.7). Catalysed by aspartyl-tRNA(Asn)/glutamyl-tRNA(Gln) amidotransferase subunit A: Sinac_6340; aspartyl-tRNA(Asn)/glutamyl-tRNA(Gln) amidotransferase subunit B: Sinac_6341; aspartyl-tRNA(Asn)/glutamyl-tRNA(Gln) amidotransferase subunit C: Sinac_6339.
L-Glutamyl-tRNA(Gln) <=> L-Glutamate. ATP + L-Glutamate + tRNA(Gln) <=> AMP + Diphosphate + L-Glutamyl-tRNA(Gln) (R03651, EC 6.1.1.24). Catalysed by nondiscriminating glutamyl-tRNA synthetase: Sinac_5977.
2',3'-Cyclic CMP <=> 3'-CMP. 2',3'-Cyclic CMP + H2O <=> 3'-CMP (R03929, EC 3.1.4.16). Catalysed by 2',3'-cyclic-nucleotide 2'-phosphodiesterase: Sinac_2252.
3'-CMP <=> Cytidine. 3'-CMP + H2O <=> Cytidine + Orthophosphate (R02370, EC 3.1.3.6). Catalysed by 5'/3'-nucleotidase: Sinac_0010, Sinac_6351.
3-Hydroxyisovaleryl-CoA <=> 3-Methylcrotonyl-CoA. 3-Hydroxyisovaleryl-CoA <=> 3-Methylcrotonyl-CoA + H2O (R04137, EC 4.2.1.17). Catalysed by 3-hydroxyacyl-CoA dehydrogenase / enoyl-CoA hydratase / 3-hydroxybutyryl-CoA epimerase / enoyl-CoA isomerase: Sinac_3405.
(2S,3S)-3-Hydroxy-2-methylbutanoyl-CoA <=> 2-Methylacetoacetyl-CoA. (2S,3S)-3-Hydroxy-2-methylbutanoyl-CoA + NAD+ <=> 2-Methylacetoacetyl-CoA + NADH + H+ (R04203, EC 1.1.1.35). Catalysed by 3-hydroxyacyl-CoA dehydrogenase / enoyl-CoA hydratase / 3-hydroxybutyryl-CoA epimerase / enoyl-CoA isomerase: Sinac_3405.
(2S,3S)-3-Hydroxy-2-methylbutanoyl-CoA <=> 2-Methylbut-2-enoyl-CoA. (2S,3S)-3-Hydroxy-2-methylbutanoyl-CoA <=> 2-Methylbut-2-enoyl-CoA + H2O (R04204, EC 4.2.1.17). Catalysed by 3-hydroxyacyl-CoA dehydrogenase / enoyl-CoA hydratase / 3-hydroxybutyryl-CoA epimerase / enoyl-CoA isomerase: Sinac_3405.
GM3 <=> Lactosylceramide. Lactosylceramide + N-Acetylneuraminate <=> GM3 + H2O (R03491, EC 3.2.1.18). Catalysed by sialidase-1: Sinac_0376, Sinac_2800.
Phenylpropanoate <=> cis-3-(Carboxy-ethyl)-3,5-cyclo-hexadiene-1,2-diol. Phenylpropanoate + Oxygen + NADH + H+ <=> cis-3-(Carboxy-ethyl)-3,5-cyclo-hexadiene-1,2-diol + NAD+ (R06782, EC 1.14.12.19). Catalysed by 3-phenylpropionate/trans-cinnamate dioxygenase ferredoxin component: Sinac_5289.
5-Hydroxyindoleacetaldehyde <=> 5-Hydroxyindoleacetate. 5-Hydroxyindoleacetaldehyde + NAD+ + H2O <=> 5-Hydroxyindoleacetate + H+ + NADH (R04903, EC 1.2.1.3). Catalysed by aldehyde dehydrogenase (NAD+): Sinac_1421, Sinac_5995, Sinac_6246.
5-Hydroxykynurenamine <=> 4,6-Dihydroxyquinoline. 5-Hydroxykynurenamine + H2O + Oxygen <=> 4,6-Dihydroxyquinoline + Ammonia + Hydrogen peroxide + H2O (R04908, EC 1.4.3.4). Catalysed by monoamine oxidase: Sinac_0279.
Se-Methyl-L-selenocysteine <=> Methaneselenol. Se-Methyl-L-selenocysteine + H2O <=> Pyruvate + Ammonia + Methaneselenol (R09366, EC 4.4.1.1). Catalysed by cystathionine gamma-lyase: Sinac_7194.
L-Selenocysteine <=> L-Selenocystathionine. O-Phosphorylhomoserine + L-Selenocysteine <=> L-Selenocystathionine + Orthophosphate (R04944, EC 2.5.1.48). Catalysed by cystathionine gamma-synthase: Sinac_0075.
Selenohomocysteine <=> L-Selenomethionine. Selenohomocysteine + 5-Methyltetrahydropteroyltri-L-glutamate <=> L-Selenomethionine + Tetrahydropteroyltri-L-glutamate (R09365, EC 2.1.1.13, 2.1.1.14). Catalysed by 5-methyltetrahydrofolate--homocysteine methyltransferase: Sinac_2642, Sinac_6405; 5-methyltetrahydropteroyltriglutamate--homocysteine methyltransferase: Sinac_0899, Sinac_5686.
L-Selenomethionine <=> Methaneselenol. L-Selenomethionine + H2O <=> Methaneselenol + Ammonia + 2-Oxobutanoate (R04770, EC 4.4.1.1). Catalysed by cystathionine gamma-lyase: Sinac_7194.
L-Selenomethionine <=> Selenomethionyl-tRNA(Met). ATP + L-Selenomethionine + tRNA(Met) <=> AMP + Diphosphate + Selenomethionyl-tRNA(Met) (R04773, EC 6.1.1.10). Catalysed by methionyl-tRNA synthetase: Sinac_1921.
L-Selenocysteine <=> L-Selenocystathionine. O-Succinyl-L-homoserine + L-Selenocysteine <=> L-Selenocystathionine + Succinate (R04946, EC 2.5.1.48). Catalysed by cystathionine gamma-synthase: Sinac_0075.
2',3'-Cyclic GMP <=> Guanosine 3'-phosphate. 2',3'-Cyclic GMP + H2O <=> Guanosine 3'-phosphate (R05135, EC 3.1.4.16). Catalysed by 2',3'-cyclic-nucleotide 2'-phosphodiesterase: Sinac_2252.
Guanosine 3'-phosphate <=> Guanosine. Guanosine 3'-phosphate + H2O <=> Guanosine + Orthophosphate (R02148, EC 3.1.3.6). Catalysed by 5'/3'-nucleotidase: Sinac_0010, Sinac_6351.
trans-3-Chloroacrylic acid <=> trans-3-Chloroallyl aldehyde. trans-3-Chloroallyl aldehyde + H2O <=> trans-3-Chloroacrylic acid + 2 H+ (R05237, EC 1.2.1.3). Catalysed by aldehyde dehydrogenase (NAD+): Sinac_1421, Sinac_5995, Sinac_6246.
trans-3-Chloroallyl aldehyde <=> trans-3-Chloro-2-propene-1-ol. trans-3-Chloro-2-propene-1-ol + NAD+ <=> trans-3-Chloroallyl aldehyde + NADH + H+ (R05233, EC 1.1.1.1). Catalysed by alcohol dehydrogenase, propanol-preferring: Sinac_4757.
cis-3-Chloroacrylic acid <=> cis-3-Chloroallyl aldehyde. cis-3-Chloroallyl aldehyde + H2O <=> cis-3-Chloroacrylic acid + 2 H+ (R05238, EC 1.2.1.3). Catalysed by aldehyde dehydrogenase (NAD+): Sinac_1421, Sinac_5995, Sinac_6246.
cis-3-Chloroallyl aldehyde <=> cis-3-Chloro-2-propene-1-ol. cis-3-Chloro-2-propene-1-ol + NAD+ <=> cis-3-Chloroallyl aldehyde + NADH + H+ (R05234, EC 1.1.1.1). Catalysed by alcohol dehydrogenase, propanol-preferring: Sinac_4757.
Chloroacetic acid <=> Chloroacetaldehyde. Chloroacetaldehyde + NAD+ + H2O <=> Chloroacetic acid + NADH + H+ (R05286, EC 1.2.1.3). Catalysed by aldehyde dehydrogenase (NAD+): Sinac_1421, Sinac_5995, Sinac_6246.
cis-2-Chloro-4-carboxymethylenebut-2-en-1,4-olide <=> 2-Chloromaleylacetate. cis-2-Chloro-4-carboxymethylenebut-2-en-1,4-olide + H2O <=> 2-Chloromaleylacetate (R05511, EC 3.1.1.45). Catalysed by carboxymethylenebutenolidase: Sinac_7123.
L-Allothreonine <=> Glycine. L-Allothreonine <=> Glycine + Acetaldehyde (R06171, EC 4.1.2.48). Catalysed by threonine aldolase: Sinac_0027, Sinac_1144.
(6Z,9Z,12Z)-Octadecatrienoic acid <=> Linoleate. Linoleate + 2 Reduced ferredoxin + Oxygen + 2 H+ <=> (6Z,9Z,12Z)-Octadecatrienoic acid + 2 Oxidized ferredoxin + 2 H2O (R07063, EC 1.14.19.46). Catalysed by sn-1 linoleoyl-lipid 6-desaturase: Sinac_0398.
(R)-Lipoate <=> Lipoyl-AMP. ATP + (R)-Lipoate <=> Diphosphate + Lipoyl-AMP (R07770, EC 6.3.1.20). Catalysed by lipoate---protein ligase: Sinac_6534.
4-Fluorocatechol <=> 3-Fluoro-cis,cis-muconate. 4-Fluorocatechol + Oxygen <=> 3-Fluoro-cis,cis-muconate (R08115, EC 1.13.11.1). Catalysed by catechol 1,2-dioxygenase: Sinac_3757.
3-Fluoro-cis,cis-muconate <=> 4-Fluoromuconolactone (R08116, EC 5.5.1.1). Catalysed by muconate cycloisomerase: Sinac_7375.
4-Fluoromuconolactone <=> 2-Maleylacetate. 4-Fluoromuconolactone + H2O <=> 2-Maleylacetate + Hydrofluoric acid (R08121, EC 3.1.1.45). Catalysed by carboxymethylenebutenolidase: Sinac_7123.
N-Acetyl-D-galactosamine <=> N-Acetyl-alpha-D-galactosamine 1-phosphate. N-Acetyl-D-galactosamine + ATP <=> N-Acetyl-alpha-D-galactosamine 1-phosphate + ADP (R08967, EC 2.7.1.157). Catalysed by N-acetylgalactosamine kinase: Sinac_5476.
1D-chiro-Inositol <=> 1-Keto-D-chiro-inositol. 1D-chiro-Inositol + NAD+ <=> 1-Keto-D-chiro-inositol + NADH + H+ (R09951, EC 1.1.1.369). Catalysed by myo-inositol 2-dehydrogenase / D-chiro-inositol 1-dehydrogenase: Sinac_2714, Sinac_5086.
1-Keto-D-chiro-inositol <=> 2,4,6/3,5-Pentahydroxycyclohexanone (R09952, EC 5.3.99.11). Catalysed by 2-keto-myo-inositol isomerase: Sinac_2839, Sinac_5014.
Linamarin <=> Acetone cyanohydrin. Linamarin + H2O <=> Acetone cyanohydrin + beta-D-Glucose (R10040, EC 3.2.1.21). Catalysed by beta-glucosidase: Sinac_2837.
L-Rhamnose <=> L-Rhamnono-1,4-lactone. L-Rhamnose + NADP+ <=> L-Rhamnono-1,4-lactone + NADPH + H+ (R10788, EC 1.1.1.377, 1.1.1.378). Catalysed by L-rhamnose 1-dehydrogenase: Sinac_3785.
(S)-2-Aminobutanoate <=> 2-Oxobutanoate. (S)-2-Aminobutanoate + 2-Oxoglutarate <=> 2-Oxobutanoate + L-Glutamate (R10991, EC 2.6.1.42). Catalysed by branched-chain amino acid aminotransferase: Sinac_5020, Sinac_5243.
L-Rhamnose <=> L-Rhamnono-1,4-lactone. L-Rhamnose + NAD+ <=> L-Rhamnono-1,4-lactone + NADH + H+ (R10995, EC 1.1.1.378). Catalysed by L-rhamnose 1-dehydrogenase: Sinac_3785.
(R)-Lipoate <=> Enzyme N6-(lipoyl)lysine. ATP + (R)-Lipoate + [Lipoyl-carrier protein]-L-lysine <=> Protein N6-(lipoyl)lysine + AMP + Diphosphate (R11143, EC 6.3.1.20). Catalysed by lipoate---protein ligase: Sinac_6534.
Triacylated phosphatidyl-myo-inositol tetramannoside <=> Triacylated phosphatidyl-myo-inositol pentamannoside. beta-D-Mannosylphosphodecaprenol + Triacylated phosphatidyl-myo-inositol tetramannoside <=> Decaprenol phosphate + Triacylated phosphatidyl-myo-inositol pentamannoside (R11997, EC 2.4.1.-). Catalysed by alpha-1,2-mannosyltransferase: Sinac_2396.
H. pylori KDO2-lipid IVA <=> Stearoyl-KDO2-lipid IVA. Octadecanoyl-[acyl-carrier protein] + H. pylori KDO2-lipid IVA <=> Stearoyl-KDO2-lipid IVA + Acyl-carrier protein (R12193, EC 2.3.1.-). Catalysed by Kdo2-lipid IVA lauroyltransferase/acyltransferase: Sinac_5778.
Acyl-[acyl-carrier protein] <=> Acyl phosphate. Acyl-[acyl-carrier protein] + Orthophosphate <=> Acyl phosphate + Acyl-carrier protein (R12240, EC 2.3.1.274). Catalysed by phosphate acyltransferase: Sinac_1367.
(R)-Lipoate <=> Lipoylprotein. ATP + (R)-Lipoate + Glycine cleavage system H <=> Lipoylprotein + AMP + Diphosphate (R12433, EC 6.3.1.20). Catalysed by lipoate---protein ligase: Sinac_6534.
Dihydrolipoate <=> Dihydrolipoyl-AMP. ATP + Dihydrolipoate <=> Dihydrolipoyl-AMP + Diphosphate (R12434). Catalysed by lipoate---protein ligase: Sinac_6534.
Daidzin <=> Daidzein. Daidzin + H2O <=> Daidzein + beta-D-Glucose (R13051, EC 3.2.1.21). Catalysed by beta-glucosidase: Sinac_2837.
2-Aminoethylphosphonate <=> Phosphonoacetaldehyde. 2-Aminoethylphosphonate + Oxygen + H2O <=> Phosphonoacetaldehyde + Ammonia + Hydrogen peroxide (R13389, EC 1.5.3.27). Catalysed by 2-(methylaminoethyl)phosphonate oxidase: Sinac_0396.
Acyl-[acyl-carrier protein] + Malonyl-[acyl-carrier protein] <=> 3-Oxoacyl-[acyl-carrier protein] + CO2 + Acyl-carrier protein (R02768, EC 2.3.1.179). Catalysed by 3-oxoacyl-[acyl-carrier-protein] synthase II: Sinac_0235, Sinac_1363, Sinac_1387, Sinac_1682, Sinac_2246, Sinac_6212, Sinac_6213, Sinac_6410, Sinac_7060.

[Other genes on the map]
Sinac_3513: cytochrome c, mono- and diheme variants family [K00406]
Sinac_6679: cytochrome b subunit of the bc complex [K00412]
Sinac_2027: alternate F1F0 ATPase, F0 subunit A [K02108]
Sinac_6873: F0F1-type ATP synthase, alpha subunit [K02108]
Sinac_2029: alternate F1F0 ATPase, F0 subunit B [K02109]
Sinac_6875: ATP synthase, F0 subunit b [K02109]
Sinac_2028: ATP synthase, F0 subunit c [K02110]
Sinac_6874: ATP synthase, F0 subunit c [K02110]
Sinac_2030: proton translocating ATP synthase, F1 alpha subunit [K02111; EC 7.1.2.2, 7.2.2.1]
Sinac_6877: proton translocating ATP synthase, F1 alpha subunit [K02111; EC 7.1.2.2, 7.2.2.1]
Sinac_2023: ATP synthase, F1 beta subunit [K02112; EC 7.1.2.2, 7.2.2.1]
Sinac_6880: ATP synthase, F1 beta subunit [K02112; EC 7.1.2.2, 7.2.2.1]
Sinac_6876: ATP synthase, F1 delta subunit [K02113]
Sinac_2024: alternate F1F0 ATPase, F1 subunit epsilon [K02114]
Sinac_6881: ATP synthase, F1 epsilon subunit [K02114]
Sinac_2031: alternate F1F0 ATPase, F1 subunit gamma [K02115]
Sinac_6879: ATP synthase, F1 gamma subunit [K02115]
Sinac_3658: cytochrome c oxidase, subunit I [K02274; EC 7.1.1.9]
Sinac_6886: heme/copper-type cytochrome/quinol oxidase, subunit 1 [K02274; EC 7.1.1.9]
Sinac_3659: cytochrome c oxidase, subunit II [K02275; EC 7.1.1.9]
Sinac_6885: heme/copper-type cytochrome/quinol oxidases, subunit 2 [K02275; EC 7.1.1.9]
Sinac_3657: heme/copper-type cytochrome/quinol oxidase, subunit 3 [K02276; EC 7.1.1.9]
Sinac_6889: heme/copper-type cytochrome/quinol oxidase, subunit 3 [K02276; EC 7.1.1.9]
Sinac_3656: caa(3)-type oxidase, subunit IV [K02277; EC 7.1.1.9]
Sinac_6890: hypothetical protein [K02277; EC 7.1.1.9]
Sinac_5303: 6-phosphogluconolactonase/glucosamine-6-phosphate isomerase/deaminase [K02564; EC 3.5.99.6]
Sinac_5613: 6-phosphogluconolactonase/glucosamine-6-phosphate isomerase/deaminase [K02564; EC 3.5.99.6]
Sinac_7274: 6-phosphogluconolactonase/glucosamine-6-phosphate isomerase/deaminase [K02564; EC 3.5.99.6]
Sinac_1554: ADP-heptose:LPS heptosyltransferase [K02841; EC 2.4.99.23]
Sinac_3093: lipopolysaccharide heptosyltransferase II [K02843; EC 2.4.99.24]
Sinac_3097: glycosyltransferase [K02844; EC 2.4.1.-]
Sinac_3357: NADH dehydrogenase, FAD-containing subunit [K03885; EC 1.6.5.9]
Sinac_6678: Rieske Fe-S protein [K03886; EC 7.1.1.8]
Sinac_2801: D-alanyl-D-alanine carboxypeptidase [K07258; EC 3.4.16.4]
Sinac_6651: D-alanyl-D-alanine carboxypeptidase, serine-type, PBP4 family [K07259; EC 3.4.16.4, 3.4.21.-]
Sinac_4417: hypothetical protein [K14340; EC 2.4.1.-]
Sinac_2339: Acyl-coenzyme A:6-aminopenicillanic acid acyl-transferase [K19200]
Sinac_1103: hypothetical protein [K21162]
Sinac_2706: hypothetical protein [K21162]
Sinac_4841: TPR repeat-containing protein [K21162]
Sinac_4842: hypothetical protein [K21162]
Sinac_4941: hypothetical protein [K21162]
Sinac_5485: hypothetical protein [K21162]
Sinac_7206: thioredoxin domain-containing protein [K21162]
Sinac_5723: theronine dehydrogenase-like Zn-dependent dehydrogenase [K22969; EC 1.1.1.47]
Sinac_5339: ornithine cyclodeaminase [K28013; EC 4.3.1.12]

The pathway described above: Metabolic pathways - Singulisphaera acidiphila
KEGG pathway saci01100

[Modules complete in this genome]
Lysine biosynthesis, DAP aminotransferase pathway, aspartate => lysine (M00527)
Valine/isoleucine biosynthesis, pyruvate => valine / 2-oxobutanoate => isoleucine (M00019)
Cysteine biosynthesis, serine => cysteine (M00021)
Shikimate pathway, phosphoenolpyruvate + erythrose-4P => chorismate (M00022)
Ornithine biosynthesis, glutamate => ornithine (M00028)
De novo purine biosynthesis, PRPP + glutamine => IMP (M00048)
Adenine ribonucleotide biosynthesis, IMP => ADP,ATP (M00049)
Guanine ribonucleotide biosynthesis, IMP => GDP,GTP (M00050)
Pyrimidine ribonucleotide biosynthesis, UMP => UDP/UTP,CDP/CTP (M00052)
Deoxyribonucleotide biosynthesis, ADP/GDP/CDP/UDP => dATP/dGTP/dCTP/dUTP (M00053)
beta-Oxidation, acyl-CoA synthesis (M00086)
CMP-KDO biosynthesis, ribulose-5P => CMP-KDO (M00063)
ADP-LDmanHep biosynthesis, sedoheptulose-7P => ADP-LDmanHep (M00064)
C1-unit interconversion, prokaryotes (M00140)
Cysteine biosynthesis, homocysteine + serine => cysteine (M00338)
NADH:quinone oxidoreductase, prokaryotes (M00144)
Succinate dehydrogenase, prokaryotes (M00149)
Citrate cycle, first carbon oxidation, oxaloacetate => 2-oxoglutarate (M00010)
Citrate cycle, second carbon oxidation, 2-oxoglutarate => oxaloacetate (M00011)
Glycolysis, core module involving three-carbon compounds (M00002)
Pentose phosphate pathway (Pentose phosphate cycle) (M00004)
PRPP biosynthesis, ribose-5P => PRPP (M00005)
Pentose phosphate pathway, oxidative phase, glucose-6P => ribulose-5P (M00006)
NAD biosynthesis, aspartate => quinolinate => NAD (M00115)
Pentose phosphate pathway, non-oxidative phase, fructose-6P => ribose-5P (M00007)
Citrate cycle (TCA cycle, Krebs cycle) (M00009)
Proline biosynthesis, glutamate => proline (M00015)
Coenzyme A biosynthesis, pantothenate => CoA (M00120)
Biotin biosynthesis, pimeloyl-ACP/CoA => biotin (M00123)
Assimilatory sulfate reduction, sulfate => H2S (M00176)
Cytochrome c oxidase, prokaryotes (M00155)
UDP-Glc biosynthesis, Glc => UDP-Glc (M00549)
Glycine cleavage system (M00621)
Galactose degradation, Leloir pathway, galactose => alpha-D-glucose-1P (M00632)
UDP-Gal biosynthesis, Gal => UDP-Gal (M00554)
Isoleucine biosynthesis, threonine => 2-oxobutanoate => isoleucine (M00570)
F-type ATPase, prokaryotes and chloroplasts (M00157)
Phosphate acetyltransferase-acetate kinase pathway, acetyl-CoA => acetate (M00579)
Leucine biosynthesis, 2-oxoisovalerate => 2-oxoisocaproate (M00432)
Fatty acid biosynthesis, initiation (M00082)
Fatty acid biosynthesis, elongation (M00083)
Pyruvate oxidation, pyruvate => acetyl-CoA (M00307)
Arginine biosynthesis, ornithine => arginine (M00844)
Siroheme biosynthesis, glutamyl-tRNA => siroheme (M00846)
dTDP-L-Rha biosynthesis, Glc-1P => dTDP-L-Rha (M00793)
Glycogen biosynthesis, glucose-1P => glycogen/starch (M00854)
Lipoic acid biosynthesis, plants and bacteria, octanoyl-ACP => dihydrolipoyl-E2/H (M00881)
Molybdenum cofactor biosynthesis, GTP => molybdenum cofactor (M00880)
Proline degradation, proline => glutamate (M00970)
Guanine ribonucleotide degradation, GMP => Urate (M00959)
Heme biosynthesis, bacteria, glutamyl-tRNA => coproporphyrin III => heme (M00926)
GDP-L-Fuc biosynthesis, GDP-Man => GDP-L-Fuc (M01016)
PreQ1 biosynthesis, GTP => 7-Aminomethyl-7-deazaguanine (M00988)
UDP-GlcA/GalA biosynthesis, UDP-Glc => UDP-GlcA => UDP-GalA (M00999)
Ornithine-ammonia cycle (M00978)
GDP-D-Rha4N biosynthesis, Fru-6P => GDP-D-Rha4N (M01006)
Methylcitrate cycle (M00982)
GDP-Man biosynthesis, Fru-6P => GDP-Man (M01000)
GDP-D-Rha biosynthesis, GDP-Man => GDP-D-Rha (M01018)

[Related pathways]
Glycolysis / Gluconeogenesis; Citrate cycle (TCA cycle); Pentose phosphate pathway; Pentose and glucuronate interconversions; Fructose and mannose metabolism; Galactose metabolism; Ascorbate and aldarate metabolism; Fatty acid biosynthesis; Fatty acid degradation; Steroid biosynthesis; Ubiquinone and other terpenoid-quinone biosynthesis; Oxidative phosphorylation; Arginine biosynthesis; Purine metabolism; Pyrimidine metabolism; Alanine, aspartate and glutamate metabolism; Glycine, serine and threonine metabolism; Monobactam biosynthesis; Cysteine and methionine metabolism; Valine, leucine and isoleucine degradation; Valine, leucine and isoleucine biosynthesis; Lysine biosynthesis; Lysine degradation; Penicillin and cephalosporin biosynthesis; Arginine and proline metabolism; Carbapenem biosynthesis; Prodigiosin biosynthesis; Histidine metabolism; Tyrosine metabolism; Phenylalanine metabolism; Chlorocyclohexane and chlorobenzene degradation; Benzoate degradation; Fluorobenzoate degradation; Tryptophan metabolism; Phenylalanine, tyrosine and tryptophan biosynthesis; Novobiocin biosynthesis; beta-Alanine metabolism; Taurine and hypotaurine metabolism; Phosphonate and phosphinate metabolism; Selenocompound metabolism; Cyanoamino acid metabolism; D-Amino acid metabolism; Glutathione metabolism; Starch and sucrose metabolism; Other glycan degradation; Amino sugar and nucleotide sugar metabolism; Streptomycin biosynthesis; Polyketide sugar unit biosynthesis; Acarbose and validamycin biosynthesis; Lipopolysaccharide biosynthesis; O-Antigen nucleotide sugar biosynthesis; O-Antigen repeat unit biosynthesis; Exopolysaccharide biosynthesis; Peptidoglycan biosynthesis; Teichoic acid biosynthesis; Glycerolipid metabolism; Inositol phosphate metabolism; Glycerophospholipid metabolism; alpha-Linolenic acid metabolism; Sphingolipid metabolism; Pyruvate metabolism; Toluene degradation; Chloroalkane and chloroalkene degradation; Naphthalene degradation; Aminobenzoate degradation; Glyoxylate and dicarboxylate metabolism; Nitrotoluene degradation; Propanoate metabolism; Styrene degradation; Butanoate metabolism; C5-Branched dibasic acid metabolism; One carbon pool by folate; Methane metabolism; Carbon fixation by Calvin cycle; Other carbon fixation pathways; Thiamine metabolism; Riboflavin metabolism; Vitamin B6 metabolism; Nicotinate and nicotinamide metabolism; Pantothenate and CoA biosynthesis; Biotin metabolism; Lipoic acid metabolism; Folate biosynthesis; Porphyrin metabolism; Terpenoid backbone biosynthesis; Carotenoid biosynthesis; Pinene, camphor and geraniol degradation; Sesquiterpenoid and triterpenoid biosynthesis; Nitrogen metabolism; Sulfur metabolism; Caprolactam degradation; Degradation of flavonoids; Biosynthesis of various plant secondary metabolites; Biosynthesis of unsaturated fatty acids; Biosynthesis of enediyne antibiotics
